Vitamin B12 metabolism in Klebsiella pneumoniae subsp pneumoniae WGLW5
Subsystem of AGORA2 Klebsiella pneumoniae subsp pneumoniae WGLW5, a genome-scale metabolic model of Klebsiella pneumoniae subsp pneumoniae WGLW5, version 2.01. It holds 35 reactions and 27 genes.
Reactions are grouped by the subsystem they have in other AGORA2 strains.

reaction | equation | compartment | EC | gene rule | PMID
CBIAT: Cobinamide adenyltransferase | ATP + Cobinamide + H+ <=> Adenosyl cobinamide + triphosphate(5-) | cytoplasm | 2.5.1.17 | HMPREF1308_RS19800 | -
ADCOBASr: adenosylcobinamide amidohydrolase | adenosyl-cobyric acid + 1-Aminopropan-2-ol <=> Adenosyl cobinamide + H2O | cytoplasm | 3.5.1.90 | WP_004176617.1 | -
ADOCBIK: Adenosyl cobinamide kinase | Adenosyl cobinamide + ATP => Adenosyl cobinamide phosphate + ADP + H+ | cytoplasm | 2.7.1.156 | HMPREF1308_RS10310 or HMPREF1308_RS25830 or WP_004182911.1 or WP_004184851.1 | -
ACBIPGT: Adenosyl cobinamide phosphate guanyltransferase | Adenosyl cobinamide phosphate + GTP + H+ => Adenosine-GDP-cobinamide + Diphosphate | cytoplasm | 2.7.1.156 | HMPREF1308_RS10310 | -
ADOCBLS: Adenosylcobalamin 5-phosphate synthase | Adenosine-GDP-cobinamide + N1-(alpha-D-ribosyl)-5,6-dimethylbenzimidazole => Adenosylcobalamin + GMP + H+ | cytoplasm | 3.1.3.73 | HMPREF1308_RS13780 | -
CBLAT: cob(I)alamin adenosyltransferase | ATP + Cob(I)alamin + H+ <=> Adenosylcobalamin + triphosphate(5-) | cytoplasm | 2.5.1.17 | - | -
ADOCBIK2: Adenosyl cobinamide kinase (GTP) | Adenosyl cobinamide + GTP => Adenosyl cobinamide phosphate + GDP + H+ | cytoplasm | 2.7.1.156 | HMPREF1308_RS10310 or HMPREF1308_RS25830 or WP_004182911.1 or WP_004184851.1 | -
CBL2D: NADH cobIIalamin oxidoreductase | 2 Cob(I)alamin + H+ + NAD+ <=> 2 Cob(II)alamin + NADH | cytoplasm | 1.16.1.4 | HMPREF1308_RS10135 | -
CPC8MM: precorrin-8X methylmutase | cobalt-precorrin 8 <=> Cobyrinate | cytoplasm | 5.4.1.2 | HMPREF1308_RS10235 or HMPREF1308_RS22595 | -
CYRDAS: Cob(II)yrinate a,c-diamide synthase (glutamine-hydrolysing) | 2 ATP + Cobyrinate + 2 L-glutamine + H2O => 2 ADP + Cob(II)yrinate a,c diamide + 2 L-glutamate + H+ + Diphosphate | cytoplasm | 6.3.1.- | WP_004185466.1 | -
CYRDAR: cob(II)yrinic acid a,c-diamide reductase | 2 Cob(II)yrinate a,c diamide + NADH => 2 Cob(I)yrinate a,c diamide + H+ + NAD+ | cytoplasm | 1.16.8.1 | - | -
CYRDAAT: cob(I)yrinic acid a,c-diamide adenosyltransferase | ATP + Cob(I)yrinate a,c diamide + H+ => Adenosyl cobyrinate diamide + triphosphate(5-) | cytoplasm | 2.5.1.17 | HMPREF1308_RS19800 | -
ADCYRS: adenosylcobyric acid synthase (glutamine-hydrolysing) | Adenosyl cobyrinate diamide + 4 ATP + 4 L-glutamine + 4 H2O => adenosyl-cobyric acid + 4 ADP + 4 L-glutamate + 4 H+ + 4 phosphate | cytoplasm | 6.3.5.10 | HMPREF1308_RS10305 | -
ADCPS1: adenosylcobinamide-phosphate synthase | adenosyl-cobyric acid + 1-Aminopropan-2-ol + ATP => Adenosyl cobinamide + ADP + H+ + phosphate | cytoplasm | 6.3.1.10 | HMPREF1308_RS10230 | -
ADCPS2: adenosylcobinamide-phosphate synthase | adenosyl-cobyric acid + D-1-Aminopropan-2-ol O-phosphate + ATP => Adenosyl cobinamide phosphate + ADP + H+ + phosphate | cytoplasm | 6.3.1.10 | HMPREF1308_RS10230 | -
CPPPGO2: Oxygen Independent coproporphyrinogen-III oxidase | 2 S-Adenosyl-L-methionine + Coproporphyrinogen III => 2 CO2 + 2 5-Deoxyadenosine + 2 L-methionine + Protoporphyrinogen IX | cytoplasm | 1.3.99.22 | HMPREF1308_RS01140 | -
PPPGO3: protoporphyrinogen oxidase (anaerobic) | 3 Fumarate + Protoporphyrinogen IX => Protoporphyrin + 3 Succinate | cytoplasm | 1.3.3.4 | HMPREF1308_RS05080 | -
LTHRK: L threonine kinase | ATP + L-threonine => ADP + H+ + L-Threonine O-3-phosphate | cytoplasm | 2.7.1.177 | - | -
THRPD: threonine-phosphate decarboxylase | H+ + L-Threonine O-3-phosphate => D-1-Aminopropan-2-ol O-phosphate + CO2 | cytoplasm | 4.1.1.81 | HMPREF1308_RS10105 or WP_002885684.1 | -
PC17M: precorrin-3B C17-methyltransferase | S-Adenosyl-L-methionine + Precorrin 3B => S-Adenosyl-L-homocysteine + 3 H+ + Precorrin 4 | cytoplasm | 2.1.1.131 | HMPREF1308_RS10265 | -
P1CM: S adenosyl L methionine precorrin 1 C methyltransferase | S-Adenosyl-L-methionine + Precorrin 1 <=> S-Adenosyl-L-homocysteine + dihydrosirohydrochlorin | cytoplasm | - | HMPREF1308_RS07445 or HMPREF1308_RS10585 | -
UPP3MT3: S adenosyl L methionine uroporphyrinogen III C methyltransferase | S-Adenosyl-L-methionine + Uroporphyrinogen III <=> S-Adenosyl-L-homocysteine + H+ + Precorrin 1 | cytoplasm | - | HMPREF1308_RS10585 or HMPREF1308_RS07445 | -
PC20M: precorrin-2 C20-methyltransferase | S-Adenosyl-L-methionine + dihydrosirohydrochlorin => S-Adenosyl-L-homocysteine + H+ + Precorrin 3 A | cytoplasm | 2.1.1.130 | HMPREF1308_RS10280 | -
SHCHD2: sirohydrochlorin dehydrogenase (NAD) | dihydrosirohydrochlorin + NAD+ => H+ + NADH + sirohydrochlorin | cytoplasm | 1.3.1.76, 2.1.1.107 | - | -
SHCHCC2: sirohydrochlorin cobaltochelatase, irreversible | Co2+ + sirohydrochlorin => cobalt-precorrin 2 + H+ | cytoplasm | 4.99.1.3 | WP_004174588.1 or HMPREF1308_RS10275 | -
CPC2MT: precorrin-2 C20-methyltransferase | S-Adenosyl-L-methionine + cobalt-precorrin 2 => S-Adenosyl-L-homocysteine + cobalt-precorrin 3 + H+ | cytoplasm | 2.1.1.130 | HMPREF1308_RS10280 | -
CPC3MT: precorrin-3B C17-methyltransferase | S-Adenosyl-L-methionine + cobalt-precorrin 3 => S-Adenosyl-L-homocysteine + cobalt-precorrin 4 | cytoplasm | 2.1.1.131 | HMPREF1308_RS10265 | -
CPC4MT: precorrin-4 C11-methyltransferase | S-Adenosyl-L-methionine + cobalt-precorrin 4 => S-Adenosyl-L-homocysteine + cobalt-precorrin 5 + H+ | cytoplasm | 2.1.1.133 | HMPREF1308_RS10255 | -
CPC5MT: precorrin-5 C1-methyltransferase | S-Adenosyl-L-methionine + cobalt-precorrin 5 + H2O => Acetaldehyde + S-Adenosyl-L-homocysteine + cobalt-precorrin 6 + H+ | cytoplasm | 2.1.1.- | - | -
CPC5MT1: Precorrin-5 C1-methyltransferase, step 1 | cobalt-precorrin 5 + H2O => Acetaldehyde + Cobalt-precorrin-5b + H+ | cytoplasm | - | WP_004185457.1 | -
SHCHF: sirohydrochlorin ferrochelatase | Fe2+ + sirohydrochlorin => 3 H+ + Siroheme | cytoplasm | 2.1.1.107, 1.3.1.76, 4.99.1.4 | HMPREF1308_RS10585 or HMPREF1308_RS10275 or HMPREF1308_RS07445 | -
PC11M: precorrin-4 C11-methyltransferase | S-Adenosyl-L-methionine + Precorrin 4 => S-Adenosyl-L-homocysteine + H+ + Precorrin 5 | cytoplasm | 2.1.1.133 | HMPREF1308_RS10255 | -
PC8XM: precorrin-8X methylmutase | H+ + Precorrin 8 => Hydrogenobyrinate | cytoplasm | 5.4.1.2 | HMPREF1308_RS10235 or HMPREF1308_RS22595 | -
R05224: Hydrogenobyrinate  <=> Hydrogenobyrinate a,c diamide | 2 ATP + 2 L-glutamine + H2O + Hydrogenobyrinate => 2 ADP + 2 L-glutamate + H+ + Hydrogenobyrinate a,c diamide + Diphosphate | cytoplasm | 6.3.5.9, 6.3.5.11 | WP_004185466.1 | -
RZ5PP: alpha-ribazole 5-phosphate phosphatase | N1-(5-Phospho-alpha-D-ribosyl)-5,6-dimethylbenzimidazole + H2O => phosphate + N1-(alpha-D-ribosyl)-5,6-dimethylbenzimidazole | cytoplasm | 3.1.3.- | HMPREF1308_RS22800 or WP_004179015.1 | -

Genes: HMPREF1308_RS10310, WP_004176617.1, HMPREF1308_RS10230, HMPREF1308_RS10305, HMPREF1308_RS25830, WP_004182911.1, WP_004184851.1, HMPREF1308_RS13780, HMPREF1308_RS19800, HMPREF1308_RS10135, HMPREF1308_RS10280, HMPREF1308_RS10265, HMPREF1308_RS10255, WP_004185457.1, HMPREF1308_RS10235, HMPREF1308_RS22595, HMPREF1308_RS01140, WP_004185466.1, HMPREF1308_RS07445, HMPREF1308_RS10585, HMPREF1308_RS05080, HMPREF1308_RS22800, WP_004179015.1, WP_004174588.1, HMPREF1308_RS10275, HMPREF1308_RS10105, WP_002885684.1